# Biosynthesis of nucleotide sugars - Maricaulis maris
KEGG pathway mmr01250
Organism: Maricaulis maris (Prokaryotes > Bacteria > Alphaproteobacteria > Maricaulis)
Genes are placed on KEGG's reference pathway by orthology. The organism may not use every step.
Only part of this genome's gene assignments is listed here.
Class: Pathway map

UDP-MurNAc biosynthesis, Fru-6P => UDP-MurNAc (module M00995, complete in this genome)
1) D-Fructose 6-phosphate => D-Glucosamine 6-phosphate. Reaction R00768.
2) D-Glucosamine 6-phosphate => alpha-D-Glucosamine 1-phosphate. alpha-D-Glucosamine 1-phosphate <=> D-Glucosamine 6-phosphate (R02060, EC 5.4.2.10). Catalysed by phosphoglucosamine mutase: Mmar10_2490.
3) alpha-D-Glucosamine 1-phosphate => N-Acetyl-alpha-D-glucosamine 1-phosphate. Reaction R05332.
4) N-Acetyl-alpha-D-glucosamine 1-phosphate => UDP-N-acetyl-alpha-D-glucosamine. Reaction R00416.
5) UDP-N-acetyl-alpha-D-glucosamine => UDP-N-acetyl-3-(1-carboxyvinyl)-D-glucosamine. Reaction R00660.
6) UDP-N-acetyl-3-(1-carboxyvinyl)-D-glucosamine => UDP-N-acetylmuramate. UDP-N-acetylmuramate + NAD+ <=> UDP-N-acetyl-3-(1-carboxyvinyl)-D-glucosamine + NADH + H+ (R03191, EC 1.3.1.98). Catalysed by UDP-N-acetylmuramate dehydrogenase: Mmar10_2076. Alternatively: UDP-N-acetylmuramate + NADP+ <=> UDP-N-acetyl-3-(1-carboxyvinyl)-D-glucosamine + NADPH + H+ (R03192, EC 1.3.1.98). Catalysed by UDP-N-acetylmuramate dehydrogenase: Mmar10_2076.

dTDP-L-Rha biosynthesis, Glc-1P => dTDP-L-Rha (module M00793, complete in this genome)
1) D-Glucose 1-phosphate => dTDP-glucose. Reaction R02328.
2) dTDP-glucose => dTDP-4-oxo-6-deoxy-D-glucose. dTDP-glucose <=> dTDP-4-oxo-6-deoxy-D-glucose + H2O (R06513, EC 4.2.1.46). Catalysed by dTDP-glucose 4,6-dehydratase: Mmar10_2456.
3) dTDP-4-oxo-6-deoxy-D-glucose <=> dTDP-4-dehydro-beta-L-rhamnose (R06514, EC 5.1.3.13). Catalysed by dTDP-4-dehydrorhamnose 3,5-epimerase: Mmar10_2457.
4) dTDP-4-dehydro-beta-L-rhamnose => dTDP-L-rhamnose. Reaction R02777.

UDP-MurNAc biosynthesis, anhMurNAc => UDP-MurNAc (module M00996, partly present)
1) 1,6-Anhydro-N-acetyl-beta-muramate => N-Acetylmuramic acid 6-phosphate. ATP + 1,6-Anhydro-N-acetyl-beta-muramate + H2O <=> ADP + N-Acetylmuramic acid 6-phosphate (R12755, EC 2.7.1.170). Catalysed by anhydro-N-acetylmuramic acid kinase: Mmar10_1309.
2) N-Acetylmuramic acid 6-phosphate => N-Acetylmuramate. Reaction R11785.
3) N-Acetylmuramate => N-Acetylmuramic acid alpha-1-phosphate. Reaction R11024.
4) N-Acetylmuramic acid alpha-1-phosphate => UDP-N-acetylmuramate. N-Acetylmuramic acid alpha-1-phosphate + UTP <=> UDP-N-acetylmuramate + Diphosphate (R11025, EC 2.7.7.99). Catalysed by N-acetyl-alpha-D-muramate 1-phosphate uridylyltransferase: Mmar10_0084.

Further reactions
* D-Ribulose 5-phosphate => D-Arabinose 5-phosphate. D-Arabinose 5-phosphate <=> D-Ribulose 5-phosphate (R01530, EC 5.3.1.13). Catalysed by arabinose-5-phosphate isomerase: Mmar10_2497.
* alpha-D-Glucose => alpha-D-Glucose 6-phosphate. ATP + alpha-D-Glucose <=> ADP + alpha-D-Glucose 6-phosphate (R01786, EC 2.7.1.2). Catalysed by glucokinase: Mmar10_2672.
* UDP-glucuronate <=> UDP-D-galacturonate (R01385, EC 5.1.3.6). Catalysed by UDP-glucuronate 4-epimerase: Mmar10_2492.
* alpha-D-Glucose 6-phosphate <=> D-Fructose 6-phosphate (R13199, EC 5.3.1.9). Catalysed by glucose-6-phosphate isomerase: Mmar10_2431.

Modules complete in this genome
* UDP-Glc biosynthesis, Glc => UDP-Glc (M00549)
* dTDP-L-Rha biosynthesis, Glc-1P => dTDP-L-Rha (M00793)
* UDP-GlcNAc biosynthesis, prokaryotes, Fru-6P => UDP-GlcNAc (M00909)
* UDP-MurNAc biosynthesis, Fru-6P => UDP-MurNAc (M00995)
* UDP-GlcA/GalA biosynthesis, UDP-Glc => UDP-GlcA => UDP-GalA (M00999)
